Transport, Outer Membrane Porin in Mycoplasma bovoculi M165 69
Subsystem of EMBL GEMs Mycoplasma bovoculi M165 69, a genome-scale metabolic model of Mycoplasma bovoculi M165 69. It holds 9 reactions.
The model file names no subsystems; reactions are grouped by the subsystem or pathway that their identifiers have in BiGG, VMH, KEGG or MetaCyc, so a group may be only a fragment of its pathway.

- Glycerophosphoglycerol [extracellular space] <=> Glycerophosphoglycerol [periplasm]. Glycerophoglycerol transport via diffusion (extracellular to periplasm), no gene assigned.
- H2O [extracellular space] <=> H2O [periplasm]. H2O transport via diffusion (extracellular to periplasm), spontaneous (no gene).
- Nicotinate [extracellular space] <=> Nicotinate [periplasm]. Nicotinic acid transport via diffusion (extracellular to periplasm), no gene assigned.
- Ammonium [extracellular space] <=> Ammonium [periplasm]. Ammonia transport via diffusion (extracellular to periplasm), spontaneous (no gene).
- O2 [extracellular space] <=> O2 [periplasm]. Oxygen transport via diffusion (extracellular to periplasm), no gene assigned.
- Ornithine [extracellular space] <=> Ornithine [periplasm]. Ornithine transport via diffusion (extracellular to periplasm), no gene assigned.
- L-Prolinylglycine [extracellular space] <=> L-Prolinylglycine [periplasm]. L-Prolinylglycine transport via diffusion (extracellular to periplasm), no gene assigned.
- Putrescine [extracellular space] <=> Putrescine [periplasm]. Putrescine transport via diffusion (extracellular to periplasm), no gene assigned.
- D-Ribose [extracellular space] <=> D-Ribose [periplasm]. Ribose transport via diffusion (extracellular to periplasm), no gene assigned.